EMBL GEMs Staphylococcus arlettae CVD059: Transport, extracellular
Organism: Staphylococcus arlettae CVD059
41 reactions and 47 genes.
The model file names no subsystems; reactions are grouped by the subsystem or pathway that their identifiers have in BiGG, VMH, KEGG or MetaCyc, so a group may be only a fragment of its pathway.

reaction | equation | compartment | EC | gene rule | PMID
ACACt2: Acetoacetate transport via proton symport | Acetoacetate [extracellular space] + H+ [extracellular space] <-> Acetoacetate [cytosol] + H+ [cytosol] | several | - | - | -
ACALDt: Acetaldehyde reversible transport | Acetaldehyde [extracellular space] <-> Acetaldehyde [cytosol] | several | - | none (spontaneous) | -
ACNAMt2: N-acetylneuraminate proton symport | N-Acetylneuraminate [extracellular space] + H+ [extracellular space] -> N-Acetylneuraminate [cytosol] + H+ [cytosol] | several | - | WP_002508872.1 | -
ALAt2r: L alanine reversible transport via proton symport | L-Alanine [extracellular space] + H+ [extracellular space] <-> L-Alanine [cytosol] + H+ [cytosol] | several | - | WP_002510152.1 or MUA37_RS07335 | -
ARGt2r: L arganine reversible transport via proton symport | L-Arginine [extracellular space] + H+ [extracellular space] -> L-Arginine [cytosol] + H+ [cytosol] | several | - | WP_002509472.1 or WP_052028126.1 | -
ARGt5r: ARGtiDF | L-Arginine [extracellular space] <-> L-Arginine [cytosol] | several | - | WP_002509871.1 | -
CADVt: Lysine/Cadaverine antiporter | 1,5-Diaminopentane [cytosol] + H+ [extracellular space] + L-Lysine [extracellular space] -> H+ [cytosol] + L-Lysine [cytosol] + 1,5-Diaminopentane [extracellular space] | several | - | - | -
LYSt5r: LYStiDF | L-Lysine [extracellular space] <-> L-Lysine [cytosol] | several | - | WP_002509871.1 | -
CHLt2: Choline transport via proton symport | Choline [extracellular space] + H+ [extracellular space] <-> Choline [cytosol] + H+ [cytosol] | several | - | WP_037579873.1 | -
CO2t: CO2 transporter via diffusion | CO2 [extracellular space] <-> CO2 [cytosol] | several | - | none (spontaneous) | -
CYTDt4: Cytidine transport in via sodium symport | Cytidine [extracellular space] + Sodium [extracellular space] -> Cytidine [cytosol] + Sodium [cytosol] | several | - | WP_002508965.1 or WP_002509398.1 | -
DAPabc: M-diaminopimelic acid ABC transport | ATP [cytosol] + H2O [cytosol] + Meso-2,6-Diaminoheptanedioate [extracellular space] -> Meso-2,6-Diaminoheptanedioate [cytosol] + ADP [cytosol] + H+ [cytosol] + Phosphate [cytosol] | several | - | - | -
DRIBabc: Deoxyribose transport via ABC system | ATP [cytosol] + H2O [cytosol] + Deoxyribose [extracellular space] -> ADP [cytosol] + H+ [cytosol] + Phosphate [cytosol] + Deoxyribose [cytosol] | several | - | - | -
ETHAt: Ethanolamine transport via diffusion  extracellular | Ethanolamine [extracellular space] <-> Ethanolamine [cytosol] | several | - | - | -
GLYALDt: Glyceraldehyde facilitated diffusion | D-Glyceraldehyde [extracellular space] <-> D-Glyceraldehyde [cytosol] | several | - | WP_002511026.1 | -
GLYCLTt2r: Glycolate transport via proton symport, reversible | Glycolate [extracellular space] + H+ [extracellular space] <-> Glycolate [cytosol] + H+ [cytosol] | several | - | - | -
GLYCt: Glycerol transport via channel | Glycerol [cytosol] <-> Glycerol [extracellular space] | several | - | WP_002511026.1 | -
GLYt2r: Glycine reversible transport via proton symport | Glycine [extracellular space] + H+ [extracellular space] <-> Glycine [cytosol] + H+ [cytosol] | several | - | MUA37_RS03080 | -
GTHRDt2: Glutathione transport | Reduced glutathione [extracellular space] -> Reduced glutathione [cytosol] | several | - | - | -
GUAt2r: Guanine reversible transport via proton symport | Guanine [extracellular space] + H+ [extracellular space] -> Guanine [cytosol] + H+ [cytosol] | several | - | WP_002509279.1 or WP_002509917.1 | -
H2Ot: H2O transport via diffusion | H2O [extracellular space] <-> H2O [cytosol] | several | - | none (spontaneous) | -
H2St | Hydrogen sulfide [extracellular space] <-> Hydrogen sulfide [cytosol] | several | - | none (spontaneous) | -
HXANt2r: Hypoxanthine reversible transport via proton symport | H+ [extracellular space] + Hypoxanthine [extracellular space] -> H+ [cytosol] + Hypoxanthine [cytosol] | several | - | WP_002509279.1 or WP_002509917.1 | -
Kt2r: Potassium reversible transport  via proton symport | H+ [extracellular space] + Potassium [extracellular space] -> H+ [cytosol] + Potassium [cytosol] | several | - | MUA37_RS09050 or WP_002511191.1 | -
LCTSt: Lactose transport via proton symport | H+ [extracellular space] + Lactose [extracellular space] <-> H+ [cytosol] + Lactose [cytosol] | several | - | - | -
LYSt2r: L lysine reversible transport via proton symport | H+ [extracellular space] + L-Lysine [extracellular space] -> H+ [cytosol] + L-Lysine [cytosol] | several | - | WP_002510260.1 or MUA37_RS07810 | -
MELIBt2: Melibiose transport in via symport | H+ [extracellular space] + Melibiose [extracellular space] -> H+ [cytosol] + Melibiose [cytosol] | several | - | WP_002509659.1 | -
NAt3_1: Sodium proton antiporter  HNA is 11 | Sodium [cytosol] + H+ [extracellular space] -> H+ [cytosol] + Sodium [extracellular space] | several | - | WP_002509321.1 or WP_002509703.1 or WP_002509884.1 or WP_002510155.1 or MUA37_RS03030 or (MUA37_RS10890 and mnhF2 and mnhE2 and WP_002508983.1 and mnhC2 and mnhB2 and WP_002509349.1) or (MUA37_RS10890 and mnhF2 and mnhE2 and WP_002508983.1 and mnhC2 and WP_002509349.1 and WP_002509350.1) or (MUA37_RS10890 and mnhF2 and mnhE2 and WP_002508983.1 and mnhB2 and WP_002509349.1 and mnhC1) or (MUA37_RS10890 and mnhF2 and mnhE2 and WP_002508983.1 and WP_002509349.1 and WP_002509350.1 and mnhC1) or (MUA37_RS10890 and mnhF2 and mnhE2 and mnhC2 and mnhB2 and WP_002509349.1 and WP_002509352.1) or (MUA37_RS10890 and mnhF2 and mnhE2 and mnhC2 and WP_002509349.1 and WP_002509350.1 and WP_002509352.1) or (MUA37_RS10890 and mnhF2 and mnhE2 and mnhB2 and WP_002509349.1 and mnhC1 and WP_002509352.1) or (MUA37_RS10890 and mnhF2 and mnhE2 and WP_002509349.1 and WP_002509350.1 and mnhC1 and WP_002509352.1) or (MUA37_RS10890 and mnhF2 and WP_002508983.1 and mnhC2 and mnhB2 and WP_002509349.1 and WP_002509353.1) or (MUA37_RS10890 and mnhF2 and WP_002508983.1 and mnhC2 and WP_002509349.1 and WP_002509350.1 and WP_002509353.1) or (MUA37_RS10890 and mnhF2 and WP_002508983.1 and mnhB2 and WP_002509349.1 and mnhC1 and WP_002509353.1) or (MUA37_RS10890 and mnhF2 and WP_002508983.1 and WP_002509349.1 and WP_002509350.1 and mnhC1 and WP_002509353.1) or (MUA37_RS10890 and mnhF2 and mnhC2 and mnhB2 and WP_002509349.1 and WP_002509352.1 and WP_002509353.1) or (MUA37_RS10890 and mnhF2 and mnhC2 and WP_002509349.1 and WP_002509350.1 and WP_002509352.1 and WP_002509353.1) or (MUA37_RS10890 and mnhF2 and mnhB2 and WP_002509349.1 and mnhC1 and WP_002509352.1 and WP_002509353.1) or (MUA37_RS10890 and mnhF2 and WP_002509349.1 and WP_002509350.1 and mnhC1 and WP_002509352.1 and WP_002509353.1) or (MUA37_RS10890 and mnhE2 and WP_002508983.1 and mnhC2 and mnhB2 and WP_002509349.1 and WP_002509354.1) or (MUA37_RS10890 and mnhE2 and WP_002508983.1 and mnhC2 and WP_002509349.1 and WP_002509350.1 and WP_002509354.1) or (MUA37_RS10890 and mnhE2 and WP_002508983.1 and mnhB2 and WP_002509349.1 and mnhC1 and WP_002509354.1) or (MUA37_RS10890 and mnhE2 and WP_002508983.1 and WP_002509349.1 and WP_002509350.1 and mnhC1 and WP_002509354.1) or (MUA37_RS10890 and mnhE2 and mnhC2 and mnhB2 and WP_002509349.1 and WP_002509352.1 and WP_002509354.1) or (MUA37_RS10890 and mnhE2 and mnhC2 and WP_002509349.1 and WP_002509350.1 and WP_002509352.1 and WP_002509354.1) or (MUA37_RS10890 and mnhE2 and mnhB2 and WP_002509349.1 and mnhC1 and WP_002509352.1 and WP_002509354.1) or (MUA37_RS10890 and mnhE2 and WP_002509349.1 and WP_002509350.1 and mnhC1 and WP_002509352.1 and WP_002509354.1) or (MUA37_RS10890 and WP_002508983.1 and mnhC2 and mnhB2 and WP_002509349.1 and WP_002509353.1 and WP_002509354.1) or (MUA37_RS10890 and WP_002508983.1 and mnhC2 and WP_002509349.1 and WP_002509350.1 and WP_002509353.1 and WP_002509354.1) or (MUA37_RS10890 and WP_002508983.1 and mnhB2 and WP_002509349.1 and mnhC1 and WP_002509353.1 and WP_002509354.1) or (MUA37_RS10890 and WP_002508983.1 and WP_002509349.1 and WP_002509350.1 and mnhC1 and WP_002509353.1 and WP_002509354.1) or (MUA37_RS10890 and mnhC2 and mnhB2 and WP_002509349.1 and WP_002509352.1 and WP_002509353.1 and WP_002509354.1) or (MUA37_RS10890 and mnhC2 and WP_002509349.1 and WP_002509350.1 and WP_002509352.1 and WP_002509353.1 and WP_002509354.1) or (MUA37_RS10890 and mnhB2 and WP_002509349.1 and mnhC1 and WP_002509352.1 and WP_002509353.1 and WP_002509354.1) or (MUA37_RS10890 and WP_002509349.1 and WP_002509350.1 and mnhC1 and WP_002509352.1 and WP_002509353.1 and WP_002509354.1) or (mnhF2 and mnhE2 and WP_002508983.1 and mnhC2 and mnhB2 and WP_002509349.1 and WP_002509355.1) or (mnhF2 and mnhE2 and WP_002508983.1 and mnhC2 and WP_002509349.1 and WP_002509350.1 and WP_002509355.1) or (mnhF2 and mnhE2 and WP_002508983.1 and mnhB2 and WP_002509349.1 and mnhC1 and WP_002509355.1) or (mnhF2 and mnhE2 and WP_002508983.1 and WP_002509349.1 and WP_002509350.1 and mnhC1 and WP_002509355.1) or (mnhF2 and mnhE2 and mnhC2 and mnhB2 and WP_002509349.1 and WP_002509352.1 and WP_002509355.1) or (mnhF2 and mnhE2 and mnhC2 and WP_002509349.1 and WP_002509350.1 and WP_002509352.1 and WP_002509355.1) or (mnhF2 and mnhE2 and mnhB2 and WP_002509349.1 and mnhC1 and WP_002509352.1 and WP_002509355.1) or (mnhF2 and mnhE2 and WP_002509349.1 and WP_002509350.1 and mnhC1 and WP_002509352.1 and WP_002509355.1) or (mnhF2 and WP_002508983.1 and mnhC2 and mnhB2 and WP_002509349.1 and WP_002509353.1 and WP_002509355.1) or (mnhF2 and WP_002508983.1 and mnhC2 and WP_002509349.1 and WP_002509350.1 and WP_002509353.1 and WP_002509355.1) or (mnhF2 and WP_002508983.1 and mnhB2 and WP_002509349.1 and mnhC1 and WP_002509353.1 and WP_002509355.1) or (mnhF2 and WP_002508983.1 and WP_002509349.1 and WP_002509350.1 and mnhC1 and WP_002509353.1 and WP_002509355.1) or (mnhF2 and mnhC2 and mnhB2 and WP_002509349.1 and WP_002509352.1 and WP_002509353.1 and WP_002509355.1) or (mnhF2 and mnhC2 and WP_002509349.1 and WP_002509350.1 and WP_002509352.1 and WP_002509353.1 and WP_002509355.1) or (mnhF2 and mnhB2 and WP_002509349.1 and mnhC1 and WP_002509352.1 and WP_002509353.1 and WP_002509355.1) or (mnhF2 and WP_002509349.1 and WP_002509350.1 and mnhC1 and WP_002509352.1 and WP_002509353.1 and WP_002509355.1) or (mnhE2 and WP_002508983.1 and mnhC2 and mnhB2 and WP_002509349.1 and WP_002509354.1 and WP_002509355.1) or (mnhE2 and WP_002508983.1 and mnhC2 and WP_002509349.1 and WP_002509350.1 and WP_002509354.1 and WP_002509355.1) or (mnhE2 and WP_002508983.1 and mnhB2 and WP_002509349.1 and mnhC1 and WP_002509354.1 and WP_002509355.1) or (mnhE2 and WP_002508983.1 and WP_002509349.1 and WP_002509350.1 and mnhC1 and WP_002509354.1 and WP_002509355.1) or (mnhE2 and mnhC2 and mnhB2 and WP_002509349.1 and WP_002509352.1 and WP_002509354.1 and WP_002509355.1) or (mnhE2 and mnhC2 and WP_002509349.1 and WP_002509350.1 and WP_002509352.1 and WP_002509354.1 and WP_002509355.1) or (mnhE2 and mnhB2 and WP_002509349.1 and mnhC1 and WP_002509352.1 and WP_002509354.1 and WP_002509355.1) or (mnhE2 and WP_002509349.1 and WP_002509350.1 and mnhC1 and WP_002509352.1 and WP_002509354.1 and WP_002509355.1) or (WP_002508983.1 and mnhC2 and mnhB2 and WP_002509349.1 and WP_002509353.1 and WP_002509354.1 and WP_002509355.1) or (WP_002508983.1 and mnhC2 and WP_002509349.1 and WP_002509350.1 and WP_002509353.1 and WP_002509354.1 and WP_002509355.1) or (WP_002508983.1 and mnhB2 and WP_002509349.1 and mnhC1 and WP_002509353.1 and WP_002509354.1 and WP_002509355.1) or (WP_002508983.1 and WP_002509349.1 and WP_002509350.1 and mnhC1 and WP_002509353.1 and WP_002509354.1 and WP_002509355.1) or (mnhC2 and mnhB2 and WP_002509349.1 and WP_002509352.1 and WP_002509353.1 and WP_002509354.1 and WP_002509355.1) or (mnhC2 and WP_002509349.1 and WP_002509350.1 and WP_002509352.1 and WP_002509353.1 and WP_002509354.1 and WP_002509355.1) or (mnhB2 and WP_002509349.1 and mnhC1 and WP_002509352.1 and WP_002509353.1 and WP_002509354.1 and WP_002509355.1) or (WP_002509349.1 and WP_002509350.1 and mnhC1 and WP_002509352.1 and WP_002509353.1 and WP_002509354.1 and WP_002509355.1) | -
NAt3_15: Sodium proton antiporter (H:NA is 1.5) | 2 Sodium [cytosol] + 3 H+ [extracellular space] -> 3 H+ [cytosol] + 2 Sodium [extracellular space] | several | - | MUA37_RS10885 or MUA37_RS09720 | -
NH4t: Ammonia reversible transport | Ammonium [extracellular space] <-> Ammonium [cytosol] | several | - | none (spontaneous) | -
O2t: O2 transport  diffusion | O2 [extracellular space] <-> O2 [cytosol] | several | - | none (spontaneous) | -
ORNt: Ornithine transport via diffusion | Ornithine [extracellular space] <-> Ornithine [cytosol] | several | - | WP_002509871.1 | -
PIt2r: Phosphate reversible transport via symport | H+ [extracellular space] + Phosphate [extracellular space] <-> H+ [cytosol] + Phosphate [cytosol] | several | - | WP_002508800.1 or MUA37_RS10735 or WP_002509151.1 | -
PROt2r: L proline reversible transport via proton symport | H+ [extracellular space] + L-Proline [extracellular space] <-> H+ [cytosol] + L-Proline [cytosol] | several | - | WP_002509518.1 | -
PROt4: Na+/Proline-L symporter | Sodium [extracellular space] + L-Proline [extracellular space] -> Sodium [cytosol] + L-Proline [cytosol] | several | - | WP_002509544.1 or WP_002509885.1 | -
SPMDt3: Spermidine transport out via proton antiport | Spermidine [cytosol] + H+ [extracellular space] -> H+ [cytosol] + Spermidine [extracellular space] | several | - | WP_002508919.1 | -
THMDt4: Thymidine transport in via sodium symport | Sodium [extracellular space] + Thymidine [extracellular space] -> Sodium [cytosol] + Thymidine [cytosol] | several | - | WP_002508965.1 or WP_002509398.1 | -
UREAt: Urea transport via facilitate diffusion | Urea [extracellular space] <-> Urea [cytosol] | several | - | WP_002511026.1 | -
URIt4: Uridine transport in via sodium symport | Sodium [extracellular space] + Uridine [extracellular space] -> Sodium [cytosol] + Uridine [cytosol] | several | - | WP_002508965.1 or WP_002509398.1 | -
AKGMAL: Alpha ketoglutaratemalate transporter | 2-Oxoglutarate [cytosol] + L-Malate [extracellular space] <-> L-Malate [cytosol] + 2-Oxoglutarate [extracellular space] | several | - | WP_002510391.1 | -
AKGt2r: 2 oxoglutarate reversible transport via symport | 2-Oxoglutarate [extracellular space] + H+ [extracellular space] <-> 2-Oxoglutarate [cytosol] + H+ [cytosol] | several | - | WP_037579531.1 | -

Genes: WP_002508872.1, WP_002510391.1, WP_037579531.1, WP_002510152.1, MUA37_RS07335, WP_002509472.1, WP_052028126.1, WP_002509871.1, WP_037579873.1, WP_002508965.1, WP_002509398.1, WP_002511026.1, MUA37_RS03080, WP_002509279.1, WP_002509917.1, MUA37_RS09050, WP_002511191.1, WP_002510260.1, MUA37_RS07810, WP_002509659.1, WP_002509321.1, WP_002509703.1, WP_002509884.1, WP_002510155.1, MUA37_RS03030, MUA37_RS10890, mnhF2, mnhE2, WP_002508983.1, mnhC2, mnhB2, WP_002509349.1, WP_002509350.1, mnhC1, WP_002509352.1, WP_002509353.1, WP_002509354.1, WP_002509355.1, MUA37_RS10885, MUA37_RS09720, WP_002508800.1, MUA37_RS10735, WP_002509151.1, WP_002509518.1, WP_002509544.1, WP_002509885.1, WP_002508919.1